A KEGG organism pathway
Organism: Janibacter zhangyanbonis G349
The steps and any description are KEGG's general ones. This genome's genes are matched to them by orthology.
Only part of this genome's gene assignments is listed here.

Reactions
* (R)-Methylmalonyl-CoA <=> Succinyl-CoA (R00833, EC 5.4.99.2). Catalysed by methylmalonyl-CoA mutase: scpA (ACQBJO_03330).
* Fumarate <=> (S)-Malate. (S)-Malate <=> Fumarate + H2O (R01082, EC 4.2.1.2). Catalysed by fumarate hydratase, class II: fumC (ACQBJO_15960).
* Succinate <=> Succinyl-CoA. ATP + Succinate + CoA <=> ADP + Orthophosphate + Succinyl-CoA (R00405, EC 6.2.1.5). Catalysed by succinyl-CoA synthetase alpha subunit: sucD (ACQBJO_12495); succinyl-CoA synthetase beta subunit: sucC (ACQBJO_12500).
* Acetate <=> Acetyl-CoA. ATP + Acetate + CoA <=> AMP + Diphosphate + Acetyl-CoA (R00235, EC 6.2.1.1). Catalysed by acetyl-CoA synthetase: acs (ACQBJO_14130).
* Sulfate <=> Adenylyl sulfate. ATP + Sulfate <=> Diphosphate + Adenylyl sulfate (R00529, EC 2.7.7.4). Catalysed by sulfate adenylyltransferase subunit 2: cysD (ACQBJO_04400).
* Pyruvate <=> Phosphoenolpyruvate. ATP + Pyruvate <=> ADP + Phosphoenolpyruvate (R00200, EC 2.7.1.40). Catalysed by pyruvate kinase: pyk (ACQBJO_09375).
* Pyruvate <=> Acetyl-CoA. Pyruvate + CoA + NAD+ <=> Acetyl-CoA + CO2 + NADH + H+ (R00209, EC 1.2.1.104). Catalysed by dihydrolipoyl dehydrogenase: lpdA (ACQBJO_10910).
* 2-Oxoglutarate <=> Succinyl-CoA. 2-Oxoglutarate + CoA + NAD+ <=> Succinyl-CoA + CO2 + NADH + H+ (R08549, EC 1.2.1.105). Catalysed by dihydrolipoyl dehydrogenase: lpdA.
* L-Glutamate <=> L-Glutamyl-tRNA(Glu). tRNA(Glu) + L-Glutamate + ATP <=> L-Glutamyl-tRNA(Glu) + Diphosphate + AMP (R05578, EC 6.1.1.17). Catalysed by glutamyl-tRNA synthetase: gltX (ACQBJO_05290).
* D-Glucose 1-phosphate <=> alpha-D-Glucose 6-phosphate (R00959, EC 5.4.2.2). Catalysed by phosphoglucomutase: pgm (ACQBJO_15150).
* 2,3,4,5-Tetrahydrodipicolinate <=> (2S,4S)-4-Hydroxy-2,3,4,5-tetrahydrodipicolinate. 2,3,4,5-Tetrahydrodipicolinate + NAD+ + H2O <=> (2S,4S)-4-Hydroxy-2,3,4,5-tetrahydrodipicolinate + NADH + H+ (R04198, EC 1.17.1.8). Catalysed by 4-hydroxy-tetrahydrodipicolinate reductase: dapB (ACQBJO_10885).
* 2,3,4,5-Tetrahydrodipicolinate <=> (2S,4S)-4-Hydroxy-2,3,4,5-tetrahydrodipicolinate. 2,3,4,5-Tetrahydrodipicolinate + NADP+ + H2O <=> (2S,4S)-4-Hydroxy-2,3,4,5-tetrahydrodipicolinate + NADPH + H+ (R04199, EC 1.17.1.8). Catalysed by 4-hydroxy-tetrahydrodipicolinate reductase: dapB.
* 2,3,4,5-Tetrahydrodipicolinate <=> N-Succinyl-2-L-amino-6-oxoheptanedioate. Succinyl-CoA + 2,3,4,5-Tetrahydrodipicolinate + H2O <=> CoA + N-Succinyl-2-L-amino-6-oxoheptanedioate (R04365, EC 2.3.1.117). Catalysed by 2,3,4,5-tetrahydropyridine-2,6-dicarboxylate N-succinyltransferase: dapD (ACQBJO_03855).

Name of this pathway: Microbial metabolism in diverse environments - Janibacter zhangyanbonis G349
KEGG pathway jzh01120
Class: Pathway map
